One subsystem of The Consensus Genome-Scale Metabolic Model of Yeast (hongzhonglu/digital_cell_course), a genome-scale metabolic model of Saccharomyces cerevisiae S288C: 291 reactions and 19 genes (part 2 of 3).

111. MLCL (1-18:1, 2-16:1, 4-16:1):PC (1-18:0, 2-16:1) acyltransferase, mitochondrial membrane, EC 2.3.1.23
   monolysocardiolipin (1-18:1, 2-16:1, 4-16:1) + phosphatidylcholine (1-18:0, 2-16:1) <=> cardiolipin (1-18:1, 2-16:1, 3-16:1, 4-16:1) + 1-acylglycerophosphocholine (18:0)  (mitochondrial membrane)
   Genes: TAZ1
   Evidence: PMID 22345606

112. MLCL (1-18:1, 2-16:1, 4-16:1):PC (1-18:1, 2-16:1) acyltransferase, mitochondrial membrane, EC 2.3.1.23
   monolysocardiolipin (1-18:1, 2-16:1, 4-16:1) + phosphatidylcholine (1-18:1, 2-16:1) <=> cardiolipin (1-18:1, 2-16:1, 3-16:1, 4-16:1) + 1-acylglycerophosphocholine (18:1)  (mitochondrial membrane)
   Genes: TAZ1
   Evidence: PMID 22345606

113. MLCL (2-16:1, 3-16:0, 4-16:1):PC (1-18:1, 2-18:1) acyltransferase, mitochondrial membrane, EC 2.3.1.23
   monolysocardiolipin (2-16:1, 3-16:0, 4-16:1) + phosphatidylcholine (1-18:1, 2-18:1) <=> cardiolipin (1-18:1, 2-16:1, 3-16:0, 4-16:1) + 1-acylglycerophosphocholine (18:1)  (mitochondrial membrane)
   Genes: TAZ1
   Evidence: PMID 22345606

114. MLCL (2-16:1, 3-16:0, 4-16:1):PC (1-16:0, 2-18:1) acyltransferase, mitochondrial membrane, EC 2.3.1.23
   monolysocardiolipin (2-16:1, 3-16:0, 4-16:1) + phosphatidylcholine (1-16:0, 2-18:1) <=> cardiolipin (1-18:1, 2-16:1, 3-16:0, 4-16:1) + 1-acylglycerophosphocholine (16:0)  (mitochondrial membrane)
   Genes: TAZ1
   Evidence: PMID 22345606

115. MLCL (2-16:1, 3-16:0, 4-16:1):PC (1-16:1, 2-18:1) acyltransferase, mitochondrial membrane, EC 2.3.1.23
   monolysocardiolipin (2-16:1, 3-16:0, 4-16:1) + phosphatidylcholine (1-16:1, 2-18:1) <=> cardiolipin (1-18:1, 2-16:1, 3-16:0, 4-16:1) + 1-acylglycerophosphocholine (16:1)  (mitochondrial membrane)
   Genes: TAZ1
   Evidence: PMID 22345606

116. MLCL (2-16:1, 3-18:0, 4-16:1):PC (1-16:1, 2-16:1) acyltransferase, mitochondrial membrane, EC 2.3.1.23
   monolysocardiolipin (2-16:1, 3-18:0, 4-16:1) + phosphatidylcholine (1-16:1, 2-16:1) <=> cardiolipin (1-16:1, 2-16:1, 3-18:0, 4-16:1) + 1-acylglycerophosphocholine (16:1)  (mitochondrial membrane)
   Genes: TAZ1
   Evidence: PMID 22345606

117. MLCL (2-16:1, 3-18:0, 4-16:1):PC (1-16:0, 2-16:1) acyltransferase, mitochondrial membrane, EC 2.3.1.23
   monolysocardiolipin (2-16:1, 3-18:0, 4-16:1) + phosphatidylcholine (1-16:0, 2-16:1) <=> cardiolipin (1-16:1, 2-16:1, 3-18:0, 4-16:1) + 1-acylglycerophosphocholine (16:0)  (mitochondrial membrane)
   Genes: TAZ1
   Evidence: PMID 22345606

118. MLCL (2-16:1, 3-18:0, 4-16:1):PC (1-18:0, 2-16:1) acyltransferase, mitochondrial membrane, EC 2.3.1.23
   monolysocardiolipin (2-16:1, 3-18:0, 4-16:1) + phosphatidylcholine (1-18:0, 2-16:1) <=> cardiolipin (1-16:1, 2-16:1, 3-18:0, 4-16:1) + 1-acylglycerophosphocholine (18:0)  (mitochondrial membrane)
   Genes: TAZ1
   Evidence: PMID 22345606

119. MLCL (2-16:1, 3-18:0, 4-16:1):PC (1-18:1, 2-16:1) acyltransferase, mitochondrial membrane, EC 2.3.1.23
   monolysocardiolipin (2-16:1, 3-18:0, 4-16:1) + phosphatidylcholine (1-18:1, 2-16:1) <=> cardiolipin (1-16:1, 2-16:1, 3-18:0, 4-16:1) + 1-acylglycerophosphocholine (18:1)  (mitochondrial membrane)
   Genes: TAZ1
   Evidence: PMID 22345606

120. MLCL (2-16:1, 3-18:0, 4-16:1):PC (1-18:1, 2-18:1) acyltransferase, mitochondrial membrane, EC 2.3.1.23
   monolysocardiolipin (2-16:1, 3-18:0, 4-16:1) + phosphatidylcholine (1-18:1, 2-18:1) <=> cardiolipin (1-18:1, 2-16:1, 3-18:0, 4-16:1) + 1-acylglycerophosphocholine (18:1)  (mitochondrial membrane)
   Genes: TAZ1
   Evidence: PMID 22345606

121. MLCL (2-16:1, 3-18:0, 4-16:1):PC (1-16:0, 2-18:1) acyltransferase, mitochondrial membrane, EC 2.3.1.23
   monolysocardiolipin (2-16:1, 3-18:0, 4-16:1) + phosphatidylcholine (1-16:0, 2-18:1) <=> cardiolipin (1-18:1, 2-16:1, 3-18:0, 4-16:1) + 1-acylglycerophosphocholine (16:0)  (mitochondrial membrane)
   Genes: TAZ1
   Evidence: PMID 22345606

122. MLCL (2-16:1, 3-18:0, 4-16:1):PC (1-16:1, 2-18:1) acyltransferase, mitochondrial membrane, EC 2.3.1.23
   monolysocardiolipin (2-16:1, 3-18:0, 4-16:1) + phosphatidylcholine (1-16:1, 2-18:1) <=> cardiolipin (1-18:1, 2-16:1, 3-18:0, 4-16:1) + 1-acylglycerophosphocholine (16:1)  (mitochondrial membrane)
   Genes: TAZ1
   Evidence: PMID 22345606

123. MLCL (2-16:1, 3-18:0, 4-16:1):PC (1-18:0, 2-18:1) acyltransferase, mitochondrial membrane, EC 2.3.1.23
   monolysocardiolipin (2-16:1, 3-18:0, 4-16:1) + phosphatidylcholine (1-18:0, 2-18:1) <=> cardiolipin (1-18:1, 2-16:1, 3-18:0, 4-16:1) + 1-acylglycerophosphocholine (18:0)  (mitochondrial membrane)
   Genes: TAZ1
   Evidence: PMID 22345606

124. MLCL (2-16:1, 3-18:1, 4-16:1):PC (1-18:0, 2-16:1) acyltransferase, mitochondrial membrane, EC 2.3.1.23
   monolysocardiolipin (2-16:1, 3-18:1, 4-16:1) + phosphatidylcholine (1-18:0, 2-16:1) <=> cardiolipin (1-16:1, 2-16:1, 3-18:1, 4-16:1) + 1-acylglycerophosphocholine (18:0)  (mitochondrial membrane)
   Genes: TAZ1
   Evidence: PMID 22345606

125. MLCL (2-16:1, 3-18:1, 4-16:1):PC (1-16:0, 2-16:1) acyltransferase, mitochondrial membrane, EC 2.3.1.23
   monolysocardiolipin (2-16:1, 3-18:1, 4-16:1) + phosphatidylcholine (1-16:0, 2-16:1) <=> cardiolipin (1-16:1, 2-16:1, 3-18:1, 4-16:1) + 1-acylglycerophosphocholine (16:0)  (mitochondrial membrane)
   Genes: TAZ1
   Evidence: PMID 22345606

126. MLCL (2-16:1, 3-18:1, 4-16:1):PC (1-16:1, 2-16:1) acyltransferase, mitochondrial membrane, EC 2.3.1.23
   monolysocardiolipin (2-16:1, 3-18:1, 4-16:1) + phosphatidylcholine (1-16:1, 2-16:1) <=> cardiolipin (1-16:1, 2-16:1, 3-18:1, 4-16:1) + 1-acylglycerophosphocholine (16:1)  (mitochondrial membrane)
   Genes: TAZ1
   Evidence: PMID 22345606

127. MLCL (2-16:1, 3-18:1, 4-16:1):PC (1-18:1, 2-16:1) acyltransferase, mitochondrial membrane, EC 2.3.1.23
   monolysocardiolipin (2-16:1, 3-18:1, 4-16:1) + phosphatidylcholine (1-18:1, 2-16:1) <=> cardiolipin (1-16:1, 2-16:1, 3-18:1, 4-16:1) + 1-acylglycerophosphocholine (18:1)  (mitochondrial membrane)
   Genes: TAZ1
   Evidence: PMID 22345606

128. MLCL (1-16:1, 2-16:1, 4-16:1):PC (1-16:0, 2-18:1) acyltransferase, mitochondrial membrane, EC 2.3.1.23
   monolysocardiolipin (1-16:1, 2-16:1, 4-16:1) + phosphatidylcholine (1-16:0, 2-18:1) <=> cardiolipin (1-16:1, 2-16:1, 3-18:1, 4-16:1) + 1-acylglycerophosphocholine (16:0)  (mitochondrial membrane)
   Genes: TAZ1
   Evidence: PMID 22345606

129. MLCL (1-16:1, 2-16:1, 4-16:1):PC (1-16:1, 2-18:1) acyltransferase, mitochondrial membrane, EC 2.3.1.23
   monolysocardiolipin (1-16:1, 2-16:1, 4-16:1) + phosphatidylcholine (1-16:1, 2-18:1) <=> cardiolipin (1-16:1, 2-16:1, 3-18:1, 4-16:1) + 1-acylglycerophosphocholine (16:1)  (mitochondrial membrane)
   Genes: TAZ1
   Evidence: PMID 22345606

130. MLCL (1-16:1, 2-16:1, 4-16:1):PC (1-18:0, 2-18:1) acyltransferase, mitochondrial membrane, EC 2.3.1.23
   monolysocardiolipin (1-16:1, 2-16:1, 4-16:1) + phosphatidylcholine (1-18:0, 2-18:1) <=> cardiolipin (1-16:1, 2-16:1, 3-18:1, 4-16:1) + 1-acylglycerophosphocholine (18:0)  (mitochondrial membrane)
   Genes: TAZ1
   Evidence: PMID 22345606

131. MLCL (1-16:1, 2-16:1, 4-16:1):PC (1-18:1, 2-18:1) acyltransferase, mitochondrial membrane, EC 2.3.1.23
   monolysocardiolipin (1-16:1, 2-16:1, 4-16:1) + phosphatidylcholine (1-18:1, 2-18:1) <=> cardiolipin (1-16:1, 2-16:1, 3-18:1, 4-16:1) + 1-acylglycerophosphocholine (18:1)  (mitochondrial membrane)
   Genes: TAZ1
   Evidence: PMID 22345606

132. MLCL (2-16:1, 3-18:1, 4-16:1):PC (1-18:1, 2-18:1) acyltransferase, mitochondrial membrane, EC 2.3.1.23
   monolysocardiolipin (2-16:1, 3-18:1, 4-16:1) + phosphatidylcholine (1-18:1, 2-18:1) <=> cardiolipin (1-18:1, 2-16:1, 3-18:1, 4-16:1) + 1-acylglycerophosphocholine (18:1)  (mitochondrial membrane)
   Genes: TAZ1
   Evidence: PMID 22345606

133. MLCL (2-16:1, 3-18:1, 4-16:1):PC (1-16:0, 2-18:1) acyltransferase, mitochondrial membrane, EC 2.3.1.23
   monolysocardiolipin (2-16:1, 3-18:1, 4-16:1) + phosphatidylcholine (1-16:0, 2-18:1) <=> cardiolipin (1-18:1, 2-16:1, 3-18:1, 4-16:1) + 1-acylglycerophosphocholine (16:0)  (mitochondrial membrane)
   Genes: TAZ1
   Evidence: PMID 22345606

134. MLCL (2-16:1, 3-18:1, 4-16:1):PC (1-16:1, 2-18:1) acyltransferase, mitochondrial membrane, EC 2.3.1.23
   monolysocardiolipin (2-16:1, 3-18:1, 4-16:1) + phosphatidylcholine (1-16:1, 2-18:1) <=> cardiolipin (1-18:1, 2-16:1, 3-18:1, 4-16:1) + 1-acylglycerophosphocholine (16:1)  (mitochondrial membrane)
   Genes: TAZ1
   Evidence: PMID 22345606

135. MLCL (2-16:1, 3-18:1, 4-16:1):PC (1-18:0, 2-18:1) acyltransferase, mitochondrial membrane, EC 2.3.1.23
   monolysocardiolipin (2-16:1, 3-18:1, 4-16:1) + phosphatidylcholine (1-18:0, 2-18:1) <=> cardiolipin (1-18:1, 2-16:1, 3-18:1, 4-16:1) + 1-acylglycerophosphocholine (18:0)  (mitochondrial membrane)
   Genes: TAZ1
   Evidence: PMID 22345606

136. MLCL (1-18:1, 2-16:1, 4-16:1):PC (1-16:0, 2-18:1) acyltransferase, mitochondrial membrane, EC 2.3.1.23
   monolysocardiolipin (1-18:1, 2-16:1, 4-16:1) + phosphatidylcholine (1-16:0, 2-18:1) <=> cardiolipin (1-18:1, 2-16:1, 3-18:1, 4-16:1) + 1-acylglycerophosphocholine (16:0)  (mitochondrial membrane)
   Genes: TAZ1
   Evidence: PMID 22345606

137. MLCL (1-18:1, 2-16:1, 4-16:1):PC (1-16:1, 2-18:1) acyltransferase, mitochondrial membrane, EC 2.3.1.23
   monolysocardiolipin (1-18:1, 2-16:1, 4-16:1) + phosphatidylcholine (1-16:1, 2-18:1) <=> cardiolipin (1-18:1, 2-16:1, 3-18:1, 4-16:1) + 1-acylglycerophosphocholine (16:1)  (mitochondrial membrane)
   Genes: TAZ1
   Evidence: PMID 22345606

138. MLCL (1-18:1, 2-16:1, 4-16:1):PC (1-18:0, 2-18:1) acyltransferase, mitochondrial membrane, EC 2.3.1.23
   monolysocardiolipin (1-18:1, 2-16:1, 4-16:1) + phosphatidylcholine (1-18:0, 2-18:1) <=> cardiolipin (1-18:1, 2-16:1, 3-18:1, 4-16:1) + 1-acylglycerophosphocholine (18:0)  (mitochondrial membrane)
   Genes: TAZ1
   Evidence: PMID 22345606

139. MLCL (1-18:1, 2-16:1, 4-16:1):PC (1-18:1, 2-18:1) acyltransferase, mitochondrial membrane, EC 2.3.1.23
   monolysocardiolipin (1-18:1, 2-16:1, 4-16:1) + phosphatidylcholine (1-18:1, 2-18:1) <=> cardiolipin (1-18:1, 2-16:1, 3-18:1, 4-16:1) + 1-acylglycerophosphocholine (18:1)  (mitochondrial membrane)
   Genes: TAZ1
   Evidence: PMID 22345606

140. MLCL (2-16:1, 3-16:0, 4-18:1):PC (1-18:1, 2-16:1) acyltransferase, mitochondrial membrane, EC 2.3.1.23
   monolysocardiolipin (2-16:1, 3-16:0, 4-18:1) + phosphatidylcholine (1-18:1, 2-16:1) <=> cardiolipin (1-16:1, 2-16:1, 3-16:0, 4-18:1) + 1-acylglycerophosphocholine (18:1)  (mitochondrial membrane)
   Genes: TAZ1
   Evidence: PMID 22345606

141. MLCL (2-16:1, 3-16:0, 4-18:1):PC (1-16:0, 2-16:1) acyltransferase, mitochondrial membrane, EC 2.3.1.23
   monolysocardiolipin (2-16:1, 3-16:0, 4-18:1) + phosphatidylcholine (1-16:0, 2-16:1) <=> cardiolipin (1-16:1, 2-16:1, 3-16:0, 4-18:1) + 1-acylglycerophosphocholine (16:0)  (mitochondrial membrane)
   Genes: TAZ1
   Evidence: PMID 22345606

142. MLCL (2-16:1, 3-16:0, 4-18:1):PC (1-16:1, 2-16:1) acyltransferase, mitochondrial membrane, EC 2.3.1.23
   monolysocardiolipin (2-16:1, 3-16:0, 4-18:1) + phosphatidylcholine (1-16:1, 2-16:1) <=> cardiolipin (1-16:1, 2-16:1, 3-16:0, 4-18:1) + 1-acylglycerophosphocholine (16:1)  (mitochondrial membrane)
   Genes: TAZ1
   Evidence: PMID 22345606

143. MLCL (2-16:1, 3-16:0, 4-18:1):PC (1-18:0, 2-16:1) acyltransferase, mitochondrial membrane, EC 2.3.1.23
   monolysocardiolipin (2-16:1, 3-16:0, 4-18:1) + phosphatidylcholine (1-18:0, 2-16:1) <=> cardiolipin (1-16:1, 2-16:1, 3-16:0, 4-18:1) + 1-acylglycerophosphocholine (18:0)  (mitochondrial membrane)
   Genes: TAZ1
   Evidence: PMID 22345606

144. MLCL (2-16:1, 3-16:0, 4-18:1):PC (1-18:0, 2-18:1) acyltransferase, mitochondrial membrane, EC 2.3.1.23
   monolysocardiolipin (2-16:1, 3-16:0, 4-18:1) + phosphatidylcholine (1-18:0, 2-18:1) <=> cardiolipin (1-18:1, 2-16:1, 3-16:0, 4-18:1) + 1-acylglycerophosphocholine (18:0)  (mitochondrial membrane)
   Genes: TAZ1
   Evidence: PMID 22345606

145. MLCL (2-16:1, 3-16:0, 4-18:1):PC (1-16:0, 2-18:1) acyltransferase, mitochondrial membrane, EC 2.3.1.23
   monolysocardiolipin (2-16:1, 3-16:0, 4-18:1) + phosphatidylcholine (1-16:0, 2-18:1) <=> cardiolipin (1-18:1, 2-16:1, 3-16:0, 4-18:1) + 1-acylglycerophosphocholine (16:0)  (mitochondrial membrane)
   Genes: TAZ1
   Evidence: PMID 22345606

146. MLCL (2-16:1, 3-16:0, 4-18:1):PC (1-16:1, 2-18:1) acyltransferase, mitochondrial membrane, EC 2.3.1.23
   monolysocardiolipin (2-16:1, 3-16:0, 4-18:1) + phosphatidylcholine (1-16:1, 2-18:1) <=> cardiolipin (1-18:1, 2-16:1, 3-16:0, 4-18:1) + 1-acylglycerophosphocholine (16:1)  (mitochondrial membrane)
   Genes: TAZ1
   Evidence: PMID 22345606

147. MLCL (2-16:1, 3-16:0, 4-18:1):PC (1-18:1, 2-18:1) acyltransferase, mitochondrial membrane, EC 2.3.1.23
   monolysocardiolipin (2-16:1, 3-16:0, 4-18:1) + phosphatidylcholine (1-18:1, 2-18:1) <=> cardiolipin (1-18:1, 2-16:1, 3-16:0, 4-18:1) + 1-acylglycerophosphocholine (18:1)  (mitochondrial membrane)
   Genes: TAZ1
   Evidence: PMID 22345606

148. MLCL (2-16:1, 3-16:1, 4-18:1):PC (1-18:1, 2-16:1) acyltransferase, mitochondrial membrane, EC 2.3.1.23
   monolysocardiolipin (2-16:1, 3-16:1, 4-18:1) + phosphatidylcholine (1-18:1, 2-16:1) <=> cardiolipin (1-16:1, 2-16:1, 3-16:1, 4-18:1) + 1-acylglycerophosphocholine (18:1)  (mitochondrial membrane)
   Genes: TAZ1
   Evidence: PMID 22345606

149. MLCL (2-16:1, 3-16:1, 4-18:1):PC (1-16:0, 2-16:1) acyltransferase, mitochondrial membrane, EC 2.3.1.23
   monolysocardiolipin (2-16:1, 3-16:1, 4-18:1) + phosphatidylcholine (1-16:0, 2-16:1) <=> cardiolipin (1-16:1, 2-16:1, 3-16:1, 4-18:1) + 1-acylglycerophosphocholine (16:0)  (mitochondrial membrane)
   Genes: TAZ1
   Evidence: PMID 22345606

150. MLCL (2-16:1, 3-16:1, 4-18:1):PC (1-16:1, 2-16:1) acyltransferase, mitochondrial membrane, EC 2.3.1.23
   monolysocardiolipin (2-16:1, 3-16:1, 4-18:1) + phosphatidylcholine (1-16:1, 2-16:1) <=> cardiolipin (1-16:1, 2-16:1, 3-16:1, 4-18:1) + 1-acylglycerophosphocholine (16:1)  (mitochondrial membrane)
   Genes: TAZ1
   Evidence: PMID 22345606

151. MLCL (2-16:1, 3-16:1, 4-18:1):PC (1-18:0, 2-16:1) acyltransferase, mitochondrial membrane, EC 2.3.1.23
   monolysocardiolipin (2-16:1, 3-16:1, 4-18:1) + phosphatidylcholine (1-18:0, 2-16:1) <=> cardiolipin (1-16:1, 2-16:1, 3-16:1, 4-18:1) + 1-acylglycerophosphocholine (18:0)  (mitochondrial membrane)
   Genes: TAZ1
   Evidence: PMID 22345606

152. MLCL (1-16:1, 2-16:1, 4-18:1):PC (1-16:0, 2-16:1) acyltransferase, mitochondrial membrane, EC 2.3.1.23
   monolysocardiolipin (1-16:1, 2-16:1, 4-18:1) + phosphatidylcholine (1-16:0, 2-16:1) <=> cardiolipin (1-16:1, 2-16:1, 3-16:1, 4-18:1) + 1-acylglycerophosphocholine (16:0)  (mitochondrial membrane)
   Genes: TAZ1
   Evidence: PMID 22345606

153. MLCL (1-16:1, 2-16:1, 4-18:1):PC (1-16:1, 2-16:1) acyltransferase, mitochondrial membrane, EC 2.3.1.23
   monolysocardiolipin (1-16:1, 2-16:1, 4-18:1) + phosphatidylcholine (1-16:1, 2-16:1) <=> cardiolipin (1-16:1, 2-16:1, 3-16:1, 4-18:1) + 1-acylglycerophosphocholine (16:1)  (mitochondrial membrane)
   Genes: TAZ1
   Evidence: PMID 22345606

154. MLCL (1-16:1, 2-16:1, 4-18:1):PC (1-18:0, 2-16:1) acyltransferase, mitochondrial membrane, EC 2.3.1.23
   monolysocardiolipin (1-16:1, 2-16:1, 4-18:1) + phosphatidylcholine (1-18:0, 2-16:1) <=> cardiolipin (1-16:1, 2-16:1, 3-16:1, 4-18:1) + 1-acylglycerophosphocholine (18:0)  (mitochondrial membrane)
   Genes: TAZ1
   Evidence: PMID 22345606

155. MLCL (1-16:1, 2-16:1, 4-18:1):PC (1-18:1, 2-16:1) acyltransferase, mitochondrial membrane, EC 2.3.1.23
   monolysocardiolipin (1-16:1, 2-16:1, 4-18:1) + phosphatidylcholine (1-18:1, 2-16:1) <=> cardiolipin (1-16:1, 2-16:1, 3-16:1, 4-18:1) + 1-acylglycerophosphocholine (18:1)  (mitochondrial membrane)
   Genes: TAZ1
   Evidence: PMID 22345606

156. MLCL (2-16:1, 3-16:1, 4-18:1):PC (1-18:1, 2-18:1) acyltransferase, mitochondrial membrane, EC 2.3.1.23
   monolysocardiolipin (2-16:1, 3-16:1, 4-18:1) + phosphatidylcholine (1-18:1, 2-18:1) <=> cardiolipin (1-18:1, 2-16:1, 3-16:1, 4-18:1) + 1-acylglycerophosphocholine (18:1)  (mitochondrial membrane)
   Genes: TAZ1
   Evidence: PMID 22345606

157. MLCL (2-16:1, 3-16:1, 4-18:1):PC (1-16:0, 2-18:1) acyltransferase, mitochondrial membrane, EC 2.3.1.23
   monolysocardiolipin (2-16:1, 3-16:1, 4-18:1) + phosphatidylcholine (1-16:0, 2-18:1) <=> cardiolipin (1-18:1, 2-16:1, 3-16:1, 4-18:1) + 1-acylglycerophosphocholine (16:0)  (mitochondrial membrane)
   Genes: TAZ1
   Evidence: PMID 22345606

158. MLCL (2-16:1, 3-16:1, 4-18:1):PC (1-16:1, 2-18:1) acyltransferase, mitochondrial membrane, EC 2.3.1.23
   monolysocardiolipin (2-16:1, 3-16:1, 4-18:1) + phosphatidylcholine (1-16:1, 2-18:1) <=> cardiolipin (1-18:1, 2-16:1, 3-16:1, 4-18:1) + 1-acylglycerophosphocholine (16:1)  (mitochondrial membrane)
   Genes: TAZ1
   Evidence: PMID 22345606

159. MLCL (2-16:1, 3-16:1, 4-18:1):PC (1-18:0, 2-18:1) acyltransferase, mitochondrial membrane, EC 2.3.1.23
   monolysocardiolipin (2-16:1, 3-16:1, 4-18:1) + phosphatidylcholine (1-18:0, 2-18:1) <=> cardiolipin (1-18:1, 2-16:1, 3-16:1, 4-18:1) + 1-acylglycerophosphocholine (18:0)  (mitochondrial membrane)
   Genes: TAZ1
   Evidence: PMID 22345606

160. MLCL (1-18:1, 2-16:1, 4-18:1):PC (1-16:0, 2-16:1) acyltransferase, mitochondrial membrane, EC 2.3.1.23
   monolysocardiolipin (1-18:1, 2-16:1, 4-18:1) + phosphatidylcholine (1-16:0, 2-16:1) <=> cardiolipin (1-18:1, 2-16:1, 3-16:1, 4-18:1) + 1-acylglycerophosphocholine (16:0)  (mitochondrial membrane)
   Genes: TAZ1
   Evidence: PMID 22345606

161. MLCL (1-18:1, 2-16:1, 4-18:1):PC (1-16:1, 2-16:1) acyltransferase, mitochondrial membrane, EC 2.3.1.23
   monolysocardiolipin (1-18:1, 2-16:1, 4-18:1) + phosphatidylcholine (1-16:1, 2-16:1) <=> cardiolipin (1-18:1, 2-16:1, 3-16:1, 4-18:1) + 1-acylglycerophosphocholine (16:1)  (mitochondrial membrane)
   Genes: TAZ1
   Evidence: PMID 22345606

162. MLCL (1-18:1, 2-16:1, 4-18:1):PC (1-18:0, 2-16:1) acyltransferase, mitochondrial membrane, EC 2.3.1.23
   monolysocardiolipin (1-18:1, 2-16:1, 4-18:1) + phosphatidylcholine (1-18:0, 2-16:1) <=> cardiolipin (1-18:1, 2-16:1, 3-16:1, 4-18:1) + 1-acylglycerophosphocholine (18:0)  (mitochondrial membrane)
   Genes: TAZ1
   Evidence: PMID 22345606

163. MLCL (1-18:1, 2-16:1, 4-18:1):PC (1-18:1, 2-16:1) acyltransferase, mitochondrial membrane, EC 2.3.1.23
   monolysocardiolipin (1-18:1, 2-16:1, 4-18:1) + phosphatidylcholine (1-18:1, 2-16:1) <=> cardiolipin (1-18:1, 2-16:1, 3-16:1, 4-18:1) + 1-acylglycerophosphocholine (18:1)  (mitochondrial membrane)
   Genes: TAZ1
   Evidence: PMID 22345606

164. MLCL (2-18:1, 3-16:0, 4-16:1):PC (1-18:1, 2-16:1) acyltransferase, mitochondrial membrane, EC 2.3.1.23
   monolysocardiolipin (2-18:1, 3-16:0, 4-16:1) + phosphatidylcholine (1-18:1, 2-16:1) <=> cardiolipin (1-16:1, 2-18:1, 3-16:0, 4-16:1) + 1-acylglycerophosphocholine (18:1)  (mitochondrial membrane)
   Genes: TAZ1
   Evidence: PMID 22345606

165. MLCL (2-18:1, 3-16:0, 4-16:1):PC (1-16:0, 2-16:1) acyltransferase, mitochondrial membrane, EC 2.3.1.23
   monolysocardiolipin (2-18:1, 3-16:0, 4-16:1) + phosphatidylcholine (1-16:0, 2-16:1) <=> cardiolipin (1-16:1, 2-18:1, 3-16:0, 4-16:1) + 1-acylglycerophosphocholine (16:0)  (mitochondrial membrane)
   Genes: TAZ1
   Evidence: PMID 22345606

166. MLCL (2-18:1, 3-16:0, 4-16:1):PC (1-16:1, 2-16:1) acyltransferase, mitochondrial membrane, EC 2.3.1.23
   monolysocardiolipin (2-18:1, 3-16:0, 4-16:1) + phosphatidylcholine (1-16:1, 2-16:1) <=> cardiolipin (1-16:1, 2-18:1, 3-16:0, 4-16:1) + 1-acylglycerophosphocholine (16:1)  (mitochondrial membrane)
   Genes: TAZ1
   Evidence: PMID 22345606

167. MLCL (2-18:1, 3-16:0, 4-16:1):PC (1-18:0, 2-16:1) acyltransferase, mitochondrial membrane, EC 2.3.1.23
   monolysocardiolipin (2-18:1, 3-16:0, 4-16:1) + phosphatidylcholine (1-18:0, 2-16:1) <=> cardiolipin (1-16:1, 2-18:1, 3-16:0, 4-16:1) + 1-acylglycerophosphocholine (18:0)  (mitochondrial membrane)
   Genes: TAZ1
   Evidence: PMID 22345606

168. MLCL (2-18:1, 3-16:0, 4-16:1):PC (1-18:0, 2-18:1) acyltransferase, mitochondrial membrane, EC 2.3.1.23
   monolysocardiolipin (2-18:1, 3-16:0, 4-16:1) + phosphatidylcholine (1-18:0, 2-18:1) <=> 1-acylglycerophosphocholine (18:0) + cardiolipin (1-18:1, 2-18:1, 3-16:0, 4-16:1)  (mitochondrial membrane)
   Genes: TAZ1
   Evidence: PMID 22345606

169. MLCL (2-18:1, 3-16:1, 4-16:1):PC (1-18:0, 2-16:1) acyltransferase, mitochondrial membrane, EC 2.3.1.23
   monolysocardiolipin (2-18:1, 3-16:1, 4-16:1) + phosphatidylcholine (1-18:0, 2-16:1) <=> cardiolipin (1-16:1, 2-18:1, 3-16:1, 4-16:1) + 1-acylglycerophosphocholine (18:0)  (mitochondrial membrane)
   Genes: TAZ1
   Evidence: PMID 22345606

170. MLCL (2-18:1, 3-16:1, 4-16:1):PC (1-16:0, 2-16:1) acyltransferase, mitochondrial membrane, EC 2.3.1.23
   monolysocardiolipin (2-18:1, 3-16:1, 4-16:1) + phosphatidylcholine (1-16:0, 2-16:1) <=> cardiolipin (1-16:1, 2-18:1, 3-16:1, 4-16:1) + 1-acylglycerophosphocholine (16:0)  (mitochondrial membrane)
   Genes: TAZ1
   Evidence: PMID 22345606

171. MLCL (2-18:1, 3-16:1, 4-16:1):PC (1-16:1, 2-16:1) acyltransferase, mitochondrial membrane, EC 2.3.1.23
   monolysocardiolipin (2-18:1, 3-16:1, 4-16:1) + phosphatidylcholine (1-16:1, 2-16:1) <=> cardiolipin (1-16:1, 2-18:1, 3-16:1, 4-16:1) + 1-acylglycerophosphocholine (16:1)  (mitochondrial membrane)
   Genes: TAZ1
   Evidence: PMID 22345606

172. MLCL (2-18:1, 3-16:1, 4-16:1):PC (1-18:1, 2-16:1) acyltransferase, mitochondrial membrane, EC 2.3.1.23
   monolysocardiolipin (2-18:1, 3-16:1, 4-16:1) + phosphatidylcholine (1-18:1, 2-16:1) <=> cardiolipin (1-16:1, 2-18:1, 3-16:1, 4-16:1) + 1-acylglycerophosphocholine (18:1)  (mitochondrial membrane)
   Genes: TAZ1
   Evidence: PMID 22345606

173. MLCL (1-16:1, 2-18:1, 4-16:1):PC (1-16:0, 2-16:1) acyltransferase, mitochondrial membrane, EC 2.3.1.23
   monolysocardiolipin (1-16:1, 2-18:1, 4-16:1) + phosphatidylcholine (1-16:0, 2-16:1) <=> cardiolipin (1-16:1, 2-18:1, 3-16:1, 4-16:1) + 1-acylglycerophosphocholine (16:0)  (mitochondrial membrane)
   Genes: TAZ1
   Evidence: PMID 22345606

174. MLCL (1-16:1, 2-18:1, 4-16:1):PC (1-16:1, 2-16:1) acyltransferase, mitochondrial membrane, EC 2.3.1.23
   monolysocardiolipin (1-16:1, 2-18:1, 4-16:1) + phosphatidylcholine (1-16:1, 2-16:1) <=> cardiolipin (1-16:1, 2-18:1, 3-16:1, 4-16:1) + 1-acylglycerophosphocholine (16:1)  (mitochondrial membrane)
   Genes: TAZ1
   Evidence: PMID 22345606

175. MLCL (1-16:1, 2-18:1, 4-16:1):PC (1-18:0, 2-16:1) acyltransferase, mitochondrial membrane, EC 2.3.1.23
   monolysocardiolipin (1-16:1, 2-18:1, 4-16:1) + phosphatidylcholine (1-18:0, 2-16:1) <=> cardiolipin (1-16:1, 2-18:1, 3-16:1, 4-16:1) + 1-acylglycerophosphocholine (18:0)  (mitochondrial membrane)
   Genes: TAZ1
   Evidence: PMID 22345606

176. MLCL (1-16:1, 2-18:1, 4-16:1):PC (1-18:1, 2-16:1) acyltransferase, mitochondrial membrane, EC 2.3.1.23
   monolysocardiolipin (1-16:1, 2-18:1, 4-16:1) + phosphatidylcholine (1-18:1, 2-16:1) <=> cardiolipin (1-16:1, 2-18:1, 3-16:1, 4-16:1) + 1-acylglycerophosphocholine (18:1)  (mitochondrial membrane)
   Genes: TAZ1
   Evidence: PMID 22345606

177. MLCL (2-18:1, 3-16:0, 4-16:1):PC (1-18:1, 2-18:1) acyltransferase, mitochondrial membrane, EC 2.3.1.23
   monolysocardiolipin (2-18:1, 3-16:0, 4-16:1) + phosphatidylcholine (1-18:1, 2-18:1) <=> 1-acylglycerophosphocholine (18:1) + cardiolipin (1-18:1, 2-18:1, 3-16:0, 4-16:1)  (mitochondrial membrane)
   Genes: TAZ1
   Evidence: PMID 22345606

178. MLCL (2-18:1, 3-16:1, 4-16:1):PC (1-18:1, 2-18:1) acyltransferase, mitochondrial membrane, EC 2.3.1.23
   monolysocardiolipin (2-18:1, 3-16:1, 4-16:1) + phosphatidylcholine (1-18:1, 2-18:1) <=> 1-acylglycerophosphocholine (18:1) + cardiolipin (1-18:1, 2-18:1, 3-16:1, 4-16:1)  (mitochondrial membrane)
   Genes: TAZ1
   Evidence: PMID 22345606

179. MLCL (2-18:1, 3-18:0, 4-16:1):PC (1-18:1, 2-16:1) acyltransferase, mitochondrial membrane, EC 2.3.1.23
   monolysocardiolipin (2-18:1, 3-18:0, 4-16:1) + phosphatidylcholine (1-18:1, 2-16:1) <=> cardiolipin (1-16:1, 2-18:1, 3-18:0, 4-16:1) + 1-acylglycerophosphocholine (18:1)  (mitochondrial membrane)
   Genes: TAZ1
   Evidence: PMID 22345606

180. MLCL (2-18:1, 3-18:0, 4-16:1):PC (1-16:0, 2-16:1) acyltransferase, mitochondrial membrane, EC 2.3.1.23
   monolysocardiolipin (2-18:1, 3-18:0, 4-16:1) + phosphatidylcholine (1-16:0, 2-16:1) <=> cardiolipin (1-16:1, 2-18:1, 3-18:0, 4-16:1) + 1-acylglycerophosphocholine (16:0)  (mitochondrial membrane)
   Genes: TAZ1
   Evidence: PMID 22345606

181. MLCL (2-18:1, 3-18:0, 4-16:1):PC (1-16:1, 2-16:1) acyltransferase, mitochondrial membrane, EC 2.3.1.23
   monolysocardiolipin (2-18:1, 3-18:0, 4-16:1) + phosphatidylcholine (1-16:1, 2-16:1) <=> cardiolipin (1-16:1, 2-18:1, 3-18:0, 4-16:1) + 1-acylglycerophosphocholine (16:1)  (mitochondrial membrane)
   Genes: TAZ1
   Evidence: PMID 22345606

182. MLCL (2-18:1, 3-18:0, 4-16:1):PC (1-18:0, 2-16:1) acyltransferase, mitochondrial membrane, EC 2.3.1.23
   monolysocardiolipin (2-18:1, 3-18:0, 4-16:1) + phosphatidylcholine (1-18:0, 2-16:1) <=> cardiolipin (1-16:1, 2-18:1, 3-18:0, 4-16:1) + 1-acylglycerophosphocholine (18:0)  (mitochondrial membrane)
   Genes: TAZ1
   Evidence: PMID 22345606

183. MLCL (2-18:1, 3-16:1, 4-16:1):PC (1-18:0, 2-18:1) acyltransferase, mitochondrial membrane, EC 2.3.1.23
   monolysocardiolipin (2-18:1, 3-16:1, 4-16:1) + phosphatidylcholine (1-18:0, 2-18:1) <=> 1-acylglycerophosphocholine (18:0) + cardiolipin (1-18:1, 2-18:1, 3-16:1, 4-16:1)  (mitochondrial membrane)
   Genes: TAZ1
   Evidence: PMID 22345606

184. MLCL (2-18:1, 3-18:0, 4-16:1):PC (1-18:0, 2-18:1) acyltransferase, mitochondrial membrane, EC 2.3.1.23
   monolysocardiolipin (2-18:1, 3-18:0, 4-16:1) + phosphatidylcholine (1-18:0, 2-18:1) <=> 1-acylglycerophosphocholine (18:0) + cardiolipin (1-18:1, 2-18:1, 3-18:0, 4-16:1)  (mitochondrial membrane)
   Genes: TAZ1
   Evidence: PMID 22345606

185. MLCL (2-18:1, 3-18:1, 4-16:1):PC (1-18:0, 2-16:1) acyltransferase, mitochondrial membrane, EC 2.3.1.23
   monolysocardiolipin (2-18:1, 3-18:1, 4-16:1) + phosphatidylcholine (1-18:0, 2-16:1) <=> cardiolipin (1-16:1, 2-18:1, 3-18:1, 4-16:1) + 1-acylglycerophosphocholine (18:0)  (mitochondrial membrane)
   Genes: TAZ1
   Evidence: PMID 22345606

186. MLCL (2-18:1, 3-18:1, 4-16:1):PC (1-16:0, 2-16:1) acyltransferase, mitochondrial membrane, EC 2.3.1.23
   monolysocardiolipin (2-18:1, 3-18:1, 4-16:1) + phosphatidylcholine (1-16:0, 2-16:1) <=> cardiolipin (1-16:1, 2-18:1, 3-18:1, 4-16:1) + 1-acylglycerophosphocholine (16:0)  (mitochondrial membrane)
   Genes: TAZ1
   Evidence: PMID 22345606

187. MLCL (2-18:1, 3-18:1, 4-16:1):PC (1-16:1, 2-16:1) acyltransferase, mitochondrial membrane, EC 2.3.1.23
   monolysocardiolipin (2-18:1, 3-18:1, 4-16:1) + phosphatidylcholine (1-16:1, 2-16:1) <=> cardiolipin (1-16:1, 2-18:1, 3-18:1, 4-16:1) + 1-acylglycerophosphocholine (16:1)  (mitochondrial membrane)
   Genes: TAZ1
   Evidence: PMID 22345606

188. MLCL (2-18:1, 3-18:1, 4-16:1):PC (1-18:1, 2-16:1) acyltransferase, mitochondrial membrane, EC 2.3.1.23
   monolysocardiolipin (2-18:1, 3-18:1, 4-16:1) + phosphatidylcholine (1-18:1, 2-16:1) <=> cardiolipin (1-16:1, 2-18:1, 3-18:1, 4-16:1) + 1-acylglycerophosphocholine (18:1)  (mitochondrial membrane)
   Genes: TAZ1
   Evidence: PMID 22345606

189. MLCL (1-16:1, 2-18:1, 4-16:1):PC (1-16:0, 2-18:1) acyltransferase, mitochondrial membrane, EC 2.3.1.23
   monolysocardiolipin (1-16:1, 2-18:1, 4-16:1) + phosphatidylcholine (1-16:0, 2-18:1) <=> cardiolipin (1-16:1, 2-18:1, 3-18:1, 4-16:1) + 1-acylglycerophosphocholine (16:0)  (mitochondrial membrane)
   Genes: TAZ1
   Evidence: PMID 22345606

190. MLCL (1-16:1, 2-18:1, 4-16:1):PC (1-16:1, 2-18:1) acyltransferase, mitochondrial membrane, EC 2.3.1.23
   monolysocardiolipin (1-16:1, 2-18:1, 4-16:1) + phosphatidylcholine (1-16:1, 2-18:1) <=> cardiolipin (1-16:1, 2-18:1, 3-18:1, 4-16:1) + 1-acylglycerophosphocholine (16:1)  (mitochondrial membrane)
   Genes: TAZ1
   Evidence: PMID 22345606

191. MLCL (1-16:1, 2-18:1, 4-16:1):PC (1-18:0, 2-18:1) acyltransferase, mitochondrial membrane, EC 2.3.1.23
   monolysocardiolipin (1-16:1, 2-18:1, 4-16:1) + phosphatidylcholine (1-18:0, 2-18:1) <=> cardiolipin (1-16:1, 2-18:1, 3-18:1, 4-16:1) + 1-acylglycerophosphocholine (18:0)  (mitochondrial membrane)
   Genes: TAZ1
   Evidence: PMID 22345606

192. MLCL (1-16:1, 2-18:1, 4-16:1):PC (1-18:1, 2-18:1) acyltransferase, mitochondrial membrane, EC 2.3.1.23
   monolysocardiolipin (1-16:1, 2-18:1, 4-16:1) + phosphatidylcholine (1-18:1, 2-18:1) <=> cardiolipin (1-16:1, 2-18:1, 3-18:1, 4-16:1) + 1-acylglycerophosphocholine (18:1)  (mitochondrial membrane)
   Genes: TAZ1
   Evidence: PMID 22345606

193. MLCL (2-18:1, 3-18:0, 4-16:1):PC (1-18:1, 2-18:1) acyltransferase, mitochondrial membrane, EC 2.3.1.23
   monolysocardiolipin (2-18:1, 3-18:0, 4-16:1) + phosphatidylcholine (1-18:1, 2-18:1) <=> 1-acylglycerophosphocholine (18:1) + cardiolipin (1-18:1, 2-18:1, 3-18:0, 4-16:1)  (mitochondrial membrane)
   Genes: TAZ1
   Evidence: PMID 22345606

194. MLCL (2-18:1, 3-18:1, 4-16:1):PC (1-18:1, 2-18:1) acyltransferase, mitochondrial membrane, EC 2.3.1.23
   monolysocardiolipin (2-18:1, 3-18:1, 4-16:1) + phosphatidylcholine (1-18:1, 2-18:1) <=> 1-acylglycerophosphocholine (18:1) + cardiolipin (1-18:1, 2-18:1, 3-18:1, 4-16:1)  (mitochondrial membrane)
   Genes: TAZ1
   Evidence: PMID 22345606

195. MLCL (2-18:1, 3-16:0, 4-18:1):PC (1-18:1, 2-16:1) acyltransferase, mitochondrial membrane, EC 2.3.1.23
   monolysocardiolipin (2-18:1, 3-16:0, 4-18:1) + phosphatidylcholine (1-18:1, 2-16:1) <=> cardiolipin (1-16:1, 2-18:1, 3-16:0, 4-18:1) + 1-acylglycerophosphocholine (18:1)  (mitochondrial membrane)
   Genes: TAZ1
   Evidence: PMID 22345606

196. MLCL (2-18:1, 3-16:0, 4-18:1):PC (1-16:0, 2-16:1) acyltransferase, mitochondrial membrane, EC 2.3.1.23
   monolysocardiolipin (2-18:1, 3-16:0, 4-18:1) + phosphatidylcholine (1-16:0, 2-16:1) <=> cardiolipin (1-16:1, 2-18:1, 3-16:0, 4-18:1) + 1-acylglycerophosphocholine (16:0)  (mitochondrial membrane)
   Genes: TAZ1
   Evidence: PMID 22345606

197. MLCL (2-18:1, 3-16:0, 4-18:1):PC (1-16:1, 2-16:1) acyltransferase, mitochondrial membrane, EC 2.3.1.23
   monolysocardiolipin (2-18:1, 3-16:0, 4-18:1) + phosphatidylcholine (1-16:1, 2-16:1) <=> cardiolipin (1-16:1, 2-18:1, 3-16:0, 4-18:1) + 1-acylglycerophosphocholine (16:1)  (mitochondrial membrane)
   Genes: TAZ1
   Evidence: PMID 22345606

198. MLCL (2-18:1, 3-16:0, 4-18:1):PC (1-18:0, 2-16:1) acyltransferase, mitochondrial membrane, EC 2.3.1.23
   monolysocardiolipin (2-18:1, 3-16:0, 4-18:1) + phosphatidylcholine (1-18:0, 2-16:1) <=> cardiolipin (1-16:1, 2-18:1, 3-16:0, 4-18:1) + 1-acylglycerophosphocholine (18:0)  (mitochondrial membrane)
   Genes: TAZ1
   Evidence: PMID 22345606

199. MLCL (2-18:1, 3-18:1, 4-16:1):PC (1-18:0, 2-18:1) acyltransferase, mitochondrial membrane, EC 2.3.1.23
   monolysocardiolipin (2-18:1, 3-18:1, 4-16:1) + phosphatidylcholine (1-18:0, 2-18:1) <=> 1-acylglycerophosphocholine (18:0) + cardiolipin (1-18:1, 2-18:1, 3-18:1, 4-16:1)  (mitochondrial membrane)
   Genes: TAZ1
   Evidence: PMID 22345606

Subsystem: Glycerophospholipid metabolism